A KEGG organism pathway
Organism: Acinetobacter baumannii SDF (Prokaryotes > Bacteria > other Gammaproteobacteria > Acinetobacter)
Derived from the reference map by orthology, which does not show that the pathway is active here.

## Reaction sequence 1 (genes listed for only part of it)
1) UDP-N-acetyl-alpha-D-glucosamine => UDP-N-acetyl-2-amino-2-deoxy-D-glucuronate. UDP-N-acetyl-alpha-D-glucosamine + 2 NAD+ + H2O <=> UDP-N-acetyl-2-amino-2-deoxy-D-glucuronate + 2 NADH + 2 H+ (R00421, EC 1.1.1.136). Catalysed by UDP-N-acetyl-D-glucosamine/UDP-N-acetyl-D-galactosamine dehydrogenase: ABSDF0066.
2) UDP-N-acetyl-2-amino-2-deoxy-D-glucuronate <=> UDP-N-acetyl-D-galactosaminuronic acid. Reaction R08706. No gene is listed for this step.
3) From the substrate of step 1: UDP-N-acetyl-alpha-D-glucosamine => UDP-N-acetyl-D-galactosamine. Reaction R00418. No gene is listed for this step.
4) UDP-N-acetyl-D-galactosamine => UDP-N-acetyl-D-galactosaminuronic acid. UDP-N-acetyl-D-galactosamine + 2 NAD+ + H2O <=> UDP-N-acetyl-D-galactosaminuronic acid + 2 NADH + 2 H+ (R06894, EC 1.1.1.-). Catalysed by UDP-N-acetyl-D-glucosamine/UDP-N-acetyl-D-galactosamine dehydrogenase: ABSDF0066.

## Further reactions
* UDP-glucose => UDP-glucuronate. UDP-glucose + H2O + 2 NAD+ <=> UDP-glucuronate + 2 NADH + 2 H+ (R00286, EC 1.1.1.22). Catalysed by UDPglucose 6-dehydrogenase: ABSDF0080.
* D-Glucose 1-phosphate <=> UDP-glucose. UTP + D-Glucose 1-phosphate <=> Diphosphate + UDP-glucose (R00289, EC 2.7.7.9). Catalysed by UTP--glucose-1-phosphate uridylyltransferase: galU (ABSDF0079).
* N-Acetyl-alpha-D-glucosamine 1-phosphate => UDP-N-acetyl-alpha-D-glucosamine. UTP + N-Acetyl-alpha-D-glucosamine 1-phosphate <=> Diphosphate + UDP-N-acetyl-alpha-D-glucosamine (R00416, EC 2.7.7.23). Catalysed by bifunctional UDP-N-acetylglucosamine pyrophosphorylase / glucosamine-1-phosphate N-acetyltransferase: glmU (ABSDF3568).

## Other genes on the map
* galE (ABSDF0082): UDP-glucose 4-epimerase (Galactowaldenase) (UDP-galactose 4-epimerase) [K01784; EC 5.1.3.2]
* manB (ABSDF0083): putative bifunctional protein [Includes: phosphomannomutase (Pmm); phosphoglucomutase (Glucose phosphomutase) (Pgm)] [K01840; EC 5.4.2.8]

This pathway is O-Antigen nucleotide sugar biosynthesis - Acinetobacter baumannii SDF.
KEGG pathway abm00541
Class: Metabolism > Glycan biosynthesis and metabolism

## Modules complete in this genome
* CMP-KDO biosynthesis, ribulose-5P => CMP-KDO (M00063)
